Model Exported from COBRA Toolbox (emilpaulitz/PCM): Biosynthesis of various nucleotide sugars
Organism: an organism or community that the file does not name
7 reactions and 1 gene.

- UDP-Glucose + 2 H+, proton → H2O, water + UDP-4-dehydro-6-deoxy-D-glucose in the chloroplast. UDP-glucose 4,6-hydro-lyase (UDP-4-dehydro-6-deoxy-D-glucose-forming), no gene assigned. Evidence and GPR from Uniprot or BRENDA
- H2O, water + UDP-Glucose + 2 NAD+ → 2 NADH + UDP-glucuronate in the chloroplast. UDP-glucose:NAD+ 6-oxidoreductase, no gene assigned. Evidence and GPR from Uniprot or BRENDA
- Uridine triphosphate + H+, proton + N-Acetyl-alpha-D-glucosamine 1-phosphate → Diphosphate, Pyrophosphate + UDP-N-acetyl-alpha-D-glucosamine in the chloroplast. UTP:N-acetyl-alpha-D-glucosamine-1-phosphate uridylyltransferase, no gene assigned. Evidence and GPR from Uniprot or BRENDA
- GDP-mannose → H2O, water + GDP-4-dehydro-6-deoxy-D-mannose in the chloroplast. GDP-alpha-D-mannose 4,6-hydro-lyase (GDP-4-dehydro-alpha-D-rhamnose-forming);, no gene assigned. Evidence and GPR from Uniprot or BRENDA
- NADPH + H+, proton + GDP-4-dehydro-6-deoxy-D-mannose → NADP+ + GDP-L-fucose in the chloroplast. GDP-L-fucose:NADP+ 4-oxidoreductase (3,5-epimerizing), encoded by ATYo_0_1G26840. Imported from aragem model, gpr from Uniprot
- dTDP-4-oxo-6-deoxy-D-glucose → dTDP-4-dehydro-beta-L-rhamnose in the chloroplast. dTDP-4-dehydro-6-deoxy-alpha-D-glucose 3,5-epimerase;, no gene assigned. Evidence and GPR from Uniprot or BRENDA
- NADPH + H+, proton + dTDP-4-dehydro-beta-L-rhamnose → NADP+ + dTDP-L-rhamnose in the chloroplast. dTDP-beta-L-rhamnose:NADP+ 4-oxidoreductase;, no gene assigned. Evidence and GPR from Uniprot or BRENDA